# Biosynthesis of nucleotide sugars - Natrinema sp. J7-2
KEGG pathway nat01250
Organism: Natrinema sp. J7-2 (Prokaryotes > Archaea > Methanobacteriota > Natrinema)
The steps and any description are KEGG's general ones. This genome's genes are matched to them by orthology.
Only part of this genome's gene assignments is listed here.
Class: Pathway map

## dTDP-L-Rha biosynthesis, Glc-1P => dTDP-L-Rha (module M00793, complete in this genome)
1. D-Glucose 1-phosphate => dTDP-glucose. dTTP + D-Glucose 1-phosphate <=> Diphosphate + dTDP-glucose (R02328, EC 2.7.7.24). Catalysed by glucose-1-phosphate thymidylyltransferase: NJ7G_1505, NJ7G_1731, NJ7G_3917, NJ7G_4096; UDP-N-acetylglucosamine diphosphorylase / glucose-1-phosphate thymidylyltransferase / UDP-N-acetylgalactosamine diphosphorylase / glucosamine-1-phosphate N-acetyltransferase / galactosamine-1-phosphate N-acetyltransferase: NJ7G_3629.
2. dTDP-glucose => dTDP-4-oxo-6-deoxy-D-glucose. dTDP-glucose <=> dTDP-4-oxo-6-deoxy-D-glucose + H2O (R06513, EC 4.2.1.46). Catalysed by dTDP-glucose 4,6-dehydratase: NJ7G_0138.
3. dTDP-4-oxo-6-deoxy-D-glucose <=> dTDP-4-dehydro-beta-L-rhamnose (R06514, EC 5.1.3.13). Catalysed by dTDP-4-dehydrorhamnose 3,5-epimerase: NJ7G_3918.
4. dTDP-4-dehydro-beta-L-rhamnose => dTDP-L-rhamnose. dTDP-L-rhamnose + NADP+ <=> dTDP-4-dehydro-beta-L-rhamnose + NADPH + H+ (R02777, EC 1.1.1.133). Catalysed by dTDP-4-dehydrorhamnose reductase: NJ7G_3920.

## UDP-GlcNAc biosynthesis, prokaryotes, Fru-6P => UDP-GlcNAc (module M00909, complete in this genome)
1. D-Fructose 6-phosphate => D-Glucosamine 6-phosphate. L-Glutamine + D-Fructose 6-phosphate <=> L-Glutamate + D-Glucosamine 6-phosphate (R00768, EC 2.6.1.16). Catalysed by glutamine---fructose-6-phosphate transaminase (isomerizing): NJ7G_1418, NJ7G_1503, NJ7G_3703.
2. D-Glucosamine 6-phosphate => alpha-D-Glucosamine 1-phosphate. alpha-D-Glucosamine 1-phosphate <=> D-Glucosamine 6-phosphate (R02060, EC 5.4.2.10). Catalysed by phosphoglucosamine mutase: NJ7G_1416, NJ7G_3728.
3. alpha-D-Glucosamine 1-phosphate => N-Acetyl-alpha-D-glucosamine 1-phosphate. Acetyl-CoA + alpha-D-Glucosamine 1-phosphate <=> CoA + N-Acetyl-alpha-D-glucosamine 1-phosphate (R05332, EC 2.3.1.157). Catalysed by UDP-N-acetylglucosamine diphosphorylase / glucose-1-phosphate thymidylyltransferase / UDP-N-acetylgalactosamine diphosphorylase / glucosamine-1-phosphate N-acetyltransferase / galactosamine-1-phosphate N-acetyltransferase: NJ7G_3629.
4. N-Acetyl-alpha-D-glucosamine 1-phosphate => UDP-N-acetyl-alpha-D-glucosamine. UTP + N-Acetyl-alpha-D-glucosamine 1-phosphate <=> Diphosphate + UDP-N-acetyl-alpha-D-glucosamine (R00416, EC 2.7.7.23). Catalysed by UDP-N-acetylglucosamine diphosphorylase / glucose-1-phosphate thymidylyltransferase / UDP-N-acetylgalactosamine diphosphorylase / glucosamine-1-phosphate N-acetyltransferase / galactosamine-1-phosphate N-acetyltransferase: NJ7G_3629.

## UDP-ManNAcA biosynthesis, UDP-GlcNAc => UDP-ManNAcA (module M01014, complete in this genome)
1. UDP-N-acetyl-alpha-D-glucosamine <=> UDP-N-acetyl-D-mannosamine (R00420, EC 5.1.3.14). Catalysed by UDP-N-acetylglucosamine 2-epimerase (non-hydrolysing): NJ7G_0139.
2. UDP-N-acetyl-D-mannosamine => UDP-N-acetyl-D-mannosaminouronate. UDP-N-acetyl-D-mannosamine + 2 NAD+ + H2O <=> UDP-N-acetyl-D-mannosaminouronate + 2 NADH + 2 H+ (R03317, EC 1.1.1.336). Catalysed by UDP-N-acetyl-D-mannosaminuronic acid dehydrogenase: NJ7G_0137, NJ7G_1382.

## UDP-GalNAc biosynthesis, Fru-6P => UDP-GalNAc (module M01002, partly present)
1. D-Fructose 6-phosphate => D-Glucosamine 6-phosphate. Reaction R00768 (NJ7G_1418, NJ7G_1503, NJ7G_3703), as in step 1 of module M00909.
2. D-Glucosamine 6-phosphate <=> D-Galactosamine 6-phosphate. Reaction R12220.
3. D-Galactosamine 6-phosphate => alpha-D-Galactosamine 1-phosphate. Reaction R12221.
4. alpha-D-Galactosamine 1-phosphate => N-Acetyl-alpha-D-galactosamine 1-phosphate. Acetyl-CoA + alpha-D-Galactosamine 1-phosphate <=> CoA + N-Acetyl-alpha-D-galactosamine 1-phosphate (R12242, EC 2.3.1.276). Catalysed by UDP-N-acetylglucosamine diphosphorylase / glucose-1-phosphate thymidylyltransferase / UDP-N-acetylgalactosamine diphosphorylase / glucosamine-1-phosphate N-acetyltransferase / galactosamine-1-phosphate N-acetyltransferase: NJ7G_3629.
5. N-Acetyl-alpha-D-galactosamine 1-phosphate => UDP-N-acetyl-D-galactosamine. UTP + N-Acetyl-alpha-D-galactosamine 1-phosphate <=> Diphosphate + UDP-N-acetyl-D-galactosamine (R10183, EC 2.7.7.83). Catalysed by UDP-N-acetylglucosamine diphosphorylase / glucose-1-phosphate thymidylyltransferase / UDP-N-acetylgalactosamine diphosphorylase / glucosamine-1-phosphate N-acetyltransferase / galactosamine-1-phosphate N-acetyltransferase: NJ7G_3629.

## UDP-Glc biosynthesis, Glc => UDP-Glc (module M00549, partly present)
1. alpha-D-Glucose => alpha-D-Glucose 6-phosphate. ATP + alpha-D-Glucose <=> ADP + alpha-D-Glucose 6-phosphate (R01786, EC 2.7.1.2). Catalysed by glucokinase: NJ7G_2413.
2. alpha-D-Glucose 6-phosphate => D-Glucose 1-phosphate. D-Glucose 1-phosphate <=> alpha-D-Glucose 6-phosphate (R00959, EC 5.4.2.2). Catalysed by phosphomannomutase / phosphoglucomutase: NJ7G_0552.
3. D-Glucose 1-phosphate => UDP-glucose. Reaction R00289.

## UDP-GalNAcA biosynthesis, UDP-GlcNAc => UDP-GalNAcA (module M01036, partly present)
1. UDP-N-acetyl-alpha-D-glucosamine => UDP-N-acetyl-2-amino-2-deoxy-D-glucuronate. UDP-N-acetyl-alpha-D-glucosamine + 2 NAD+ + H2O <=> UDP-N-acetyl-2-amino-2-deoxy-D-glucuronate + 2 NADH + 2 H+ (R00421, EC 1.1.1.136). Catalysed by UDP-N-acetyl-D-glucosamine/UDP-N-acetyl-D-galactosamine dehydrogenase: NJ7G_3708.
2. UDP-N-acetyl-2-amino-2-deoxy-D-glucuronate <=> UDP-N-acetyl-D-galactosaminuronic acid. Reaction R08706.
3. From the substrate of step 1: UDP-N-acetyl-alpha-D-glucosamine <=> UDP-N-acetyl-D-galactosamine. Reaction R00418.
4. UDP-N-acetyl-D-galactosamine => UDP-N-acetyl-D-galactosaminuronic acid. UDP-N-acetyl-D-galactosamine + 2 NAD+ + H2O <=> UDP-N-acetyl-D-galactosaminuronic acid + 2 NADH + 2 H+ (R06894, EC 1.1.1.-). Catalysed by UDP-N-acetyl-D-glucosamine/UDP-N-acetyl-D-galactosamine dehydrogenase: NJ7G_3708.

## Further reactions
* CDP-4-dehydro-6-deoxy-D-glucose => CDP-4-dehydro-3,6-dideoxy-D-glucose. CDP-4-dehydro-3,6-dideoxy-D-glucose + NAD+ + H2O <=> CDP-4-dehydro-6-deoxy-D-glucose + NADH + H+ (R03391, EC 1.17.1.1). Catalysed by CDP-4-dehydro-6-deoxyglucose reductase, E1: NJ7G_3919.
* CDP-4-dehydro-6-deoxy-D-glucose => CDP-4-dehydro-3,6-dideoxy-D-glucose. CDP-4-dehydro-3,6-dideoxy-D-glucose + NADP+ + H2O <=> CDP-4-dehydro-6-deoxy-D-glucose + NADPH + H+ (R03392, EC 1.17.1.1). Catalysed by CDP-4-dehydro-6-deoxyglucose reductase, E1: NJ7G_3919.
* D-Mannose 6-phosphate <=> D-Mannose 1-phosphate (R01818, EC 5.4.2.8). Catalysed by phosphomannomutase / phosphoglucomutase: NJ7G_0552.
* GDP-4-dehydro-6-deoxy-D-mannose => GDP-4-amino-4,6-dideoxy-alpha-D-mannose. GDP-4-amino-4,6-dideoxy-alpha-D-mannose + 2-Oxoglutarate <=> GDP-4-dehydro-6-deoxy-D-mannose + L-Glutamate (R10460, EC 2.6.1.102). Catalysed by perosamine synthetase: NJ7G_1380.
* UDP-glucose => UDP-glucuronate. UDP-glucose + H2O + 2 NAD+ <=> UDP-glucuronate + 2 NADH + 2 H+ (R00286, EC 1.1.1.22). Catalysed by UDPglucose 6-dehydrogenase: NJ7G_1732.
* UDP-glucose <=> UDP-alpha-D-galactose (R00291, EC 5.1.3.2). Catalysed by UDP-glucose 4-epimerase: NJ7G_1276, NJ7G_1365, NJ7G_1493, NJ7G_2189, NJ7G_3841, NJ7G_3916.
* alpha-D-Glucose 6-phosphate <=> D-Fructose 6-phosphate (R13199, EC 5.3.1.9). Catalysed by glucose-6-phosphate isomerase: NJ7G_2732.
* UDP-glucose => UDP-6-sulfoquinovose. UDP-glucose + Sulfite <=> UDP-6-sulfoquinovose + H2O (R05775, EC 3.13.1.1). Catalysed by UDP-sulfoquinovose synthase: NJ7G_0131.
* D-Fructose => D-Fructose 6-phosphate. ATP + D-Fructose <=> ADP + D-Fructose 6-phosphate (R00760, EC 2.7.1.4). Catalysed by fructokinase: NJ7G_3345.

## Modules complete in this genome
* dTDP-L-Rha biosynthesis, Glc-1P => dTDP-L-Rha (M00793)
* UDP-GlcNAc biosynthesis, prokaryotes, Fru-6P => UDP-GlcNAc (M00909)
* UDP-ManNAcA biosynthesis, UDP-GlcNAc => UDP-ManNAcA (M01014)
